iCyh755 (Fxe/biomodels): Pantothenate and CoA biosynthesis
Organism: an organism or community that the file does not name
10 reactions and 9 genes.
The model file names no subsystems; reactions are grouped by the subsystem or pathway that their identifiers have in BiGG, VMH, KEGG or MetaCyc, so a group may be only a fragment of its pathway.

1. 2-Acetolactate pyruvate-lyase (carboxylating), EC 2.2.1.6
   CO2 + ALCTT <=> 2 Pyruvate + H+  (cytosol)
   Genes: Cyan8802_4208 and Cyan8802_0929 and Cyan8802_3652

2. ATP:pantothenate 4'-phosphotransferase, EC 2.7.1.33
   ATP + PAN => ADP + 4-phosphopantothenate  (cytosol)
   Genes: Cyan8802_2997

3. phosphopantothenate-cysteine ligase, EC 6.3.2.5
   CTP + L-Cysteine + 4-phosphopantothenate => PPi + CMP + (R)-4'-Phosphopantothenoyl-L-cysteine  (cytosol)
   Genes: Cyan8802_2473

4. N-[(R)-4'-Phosphopantothenoyl]-L-cysteine carboxy-lyase, EC 4.1.1.36
   H+ + (R)-4'-Phosphopantothenoyl-L-cysteine => CO2 + Phosphopantetheine  (cytosol)
   Genes: Cyan8802_2473

5. ATP:pantetheine-4'-phosphate adenylyltransferase, EC 2.7.7.3
   H+ + ATP + Phosphopantetheine <=> PPi + Dephospho-CoA  (cytosol)
   Genes: Cyan8802_0627

6. ATP:dephospho-CoA 3'-phosphotransferase, EC 2.7.1.24
   ATP + Dephospho-CoA => ADP + CoA  (cytosol)
   Genes: Cyan8802_3605

7. (R)-4'-Phosphopantothenate:L-cysteine ligase, EC 6.3.2.5
   ATP + L-Cysteine + 4-phosphopantothenate => PPi + AMP + (R)-4'-Phosphopantothenoyl-L-cysteine  (cytosol)
   Genes: Cyan8802_2473

8. 2,3-Dihydroxy-3-methylbutanoate hydro-lyase, EC 4.2.1.9
   2,3-Dihydroxy-isovalerate => H2O + 3-Methyl-2-oxobutanoate  (cytosol)
   Genes: Cyan8802_2999

9. 5,10-Methylenetetrahydrofolate:3-methyl-2-oxobutanoate, EC 2.1.2.11
   H2O + 5-10-Methylenetetrahydrofolate + 3-Methyl-2-oxobutanoate => Tetrahydrofolate + 2-Dehydropantoate  (cytosol)
   Genes: Cyan8802_4432

10. (R)-Pantoate:NADP+ 2-oxidoreductase, EC 1.1.1.169
   H+ + NADPH + 2-Dehydropantoate => NADP + Pantoate  (cytosol)